Beta oxidation of unsaturated fatty acids (n-9) (mitochondrial) in Homo sapiens
Subsystem of Generic genome-scale metabolic model of Homo sapiens (QuantitativeBiology/ai-hackathon-humangem), a genome-scale metabolic model of Homo sapiens. It holds 21 reactions and 12 genes.

1. medium-chain acyl-CoA dehydrogenase ((13Z)-docosenoyl-CoA) (MAR03218), EC 1.3.8.7, 1.3.8.8, 1.3.8.9, 1.3.99.-
   (13Z)-docosenoyl-CoA + FAD => FADH2 + trans,cis-2,13-docosadienoyl-CoA  (mitochondria)
   Genes: ACADVL or ACADL or ACADM or ACAD9

2. hydroxyacyl-CoA dehydrogenase trifunctional multienzyme complex (MAR03219), EC 4.2.1.17
   H2O + trans,cis-2,13-docosadienoyl-CoA => 3(S)-hydroxy-13-cis-docosenoyl-CoA  (mitochondria)
   Genes: HADHA

3. 3-hydroxyacyl-CoA dehydrogenase (3(S)-hydroxy-13-cis-docosenoyl-CoA) (MAR03220), EC 1.1.1.35, 1.1.1.211
   3(S)-hydroxy-13-cis-docosenoyl-CoA + NAD+ => 3-oxo-13cis-docosenoyl-CoA + H+ + NADH  (mitochondria)
   Genes: HSD17B10 and HADHA and HADH

4. acetyl-CoA C-acyltransferase (3-oxo-13cis-docosenoyl-CoA) (MAR03221), EC 2.3.1.16, 1.1.1.211
   3-oxo-13cis-docosenoyl-CoA + CoA => (11Z)-eicosenoyl-CoA + acetyl-CoA  (mitochondria)
   Genes: HADHA and HADHB and ACAA2

5. medium-chain acyl-CoA dehydrogenase ((11Z)-eicosenoyl-CoA) (MAR03222), EC 1.3.8.7, 1.3.8.8, 1.3.8.9, 1.3.99.-
   (11Z)-eicosenoyl-CoA + FAD => FADH2 + trans,cis-2,11-eicosadienoyl-CoA  (mitochondria)
   Genes: ACADVL or ACADL or ACADM or ACAD9

6. hydroxyacyl-CoA dehydrogenase trifunctional multienzyme complex (MAR03223), EC 4.2.1.17
   H2O + trans,cis-2,11-eicosadienoyl-CoA => 3(S)-hydroxy-11-cis-eicosenoyl-CoA  (mitochondria)
   Genes: HADHA

7. 3-hydroxyacyl-CoA dehydrogenase (3(S)-hydroxy-11-cis-eicosenoyl-CoA) (MAR03224), EC 1.1.1.35, 1.1.1.211
   3(S)-hydroxy-11-cis-eicosenoyl-CoA + NAD+ => 3-oxo-11-cis-eicosenoyl-CoA + H+ + NADH  (mitochondria)
   Genes: HSD17B10 and HADHA and HADH

8. acetyl-CoA C-acyltransferase (3-oxo-11-cis-eicosenoyl-CoA) (MAR03225), EC 2.3.1.16, 1.1.1.211
   3-oxo-11-cis-eicosenoyl-CoA + CoA => acetyl-CoA + oleoyl-CoA  (mitochondria)
   Genes: HADHA and HADHB and ACAA2

9. medium-chain acyl-CoA dehydrogenase (oleoyl-CoA) (MAR03226), EC 1.3.8.7, 1.3.8.8, 1.3.8.9, 1.3.99.-
   FAD + oleoyl-CoA => FADH2 + trans,cis-octadeca-2,9-dienoyl-CoA  (mitochondria)
   Genes: ACADVL or ACADL or ACADM or ACAD9

10. hydroxyacyl-CoA dehydrogenase trifunctional multienzyme complex (MAR03227), EC 4.2.1.17
   H2O + trans,cis-octadeca-2,9-dienoyl-CoA => (S)-3-hydroxyoleyleoyl-CoA  (mitochondria)
   Genes: HADHA

11. 3-hydroxyacyl-CoA dehydrogenase ((S)-3-hydroxyoleyleoyl-CoA) (MAR03228), EC 1.1.1.35, 1.1.1.211
   (S)-3-hydroxyoleyleoyl-CoA + NAD+ => 3-oxooleoyl-CoA + H+ + NADH  (mitochondria)
   Genes: HSD17B10 and HADHA and HADH

12. acetyl-CoA C-acyltransferase (3-oxooleoyl-CoA) (MAR03229), EC 2.3.1.16, 1.1.1.211
   3-oxooleoyl-CoA + CoA => 7-hexadecenoyl-CoA + acetyl-CoA  (mitochondria)
   Genes: HADHA and HADHB and ACAA2

13. medium-chain acyl-CoA dehydrogenase (7-hexadecenoyl-CoA) (MAR03230), EC 1.3.8.7, 1.3.8.8, 1.3.8.9, 1.3.99.-
   7-hexadecenoyl-CoA + FAD => FADH2 + trans,cis-hexadeca-2,7-dienoyl-CoA  (mitochondria)
   Genes: ACADVL or ACADL or ACADM or ACAD9
   Evidence: PMID 1047780, 8973539, 11135616

14. hydroxyacyl-CoA dehydrogenase trifunctional multienzyme complex (MAR03231), EC 4.2.1.17
   H2O + trans,cis-hexadeca-2,7-dienoyl-CoA => (S)-3-hydroxy-7-hexadecenoyl-CoA  (mitochondria)
   Genes: HADHA
   Evidence: PMID 9920399, 10407780, 9568246, 7923814

15. 3-hydroxyacyl-CoA dehydrogenase ((S)-3-hydroxy-7-hexadecenoyl-CoA) (MAR03232), EC 1.1.1.35, 1.1.1.211
   (S)-3-hydroxy-7-hexadecenoyl-CoA + NAD+ => 3-oxo-7-hexadecenoyl-CoA + H+ + NADH  (mitochondria)
   Genes: HSD17B10 and HADHA and HADH
   Evidence: PMID 7923814, 8319713, 11427448, 9920399

16. acetyl-CoA C-acyltransferase (3-oxo-7-hexadecenoyl-CoA) (MAR03233), EC 2.3.1.16, 1.1.1.211
   3-oxo-7-hexadecenoyl-CoA + CoA => 5-tetradecenoyl-CoA + acetyl-CoA  (mitochondria)
   Genes: HADHA and HADHB and ACAA2
   Evidence: PMID 7923814, 9920399, 9568246

17. medium-chain acyl-CoA dehydrogenase (5-tetradecenoyl-CoA) (MAR03234), EC 1.3.8.7, 1.3.8.8, 1.3.8.9, 1.3.99.-
   5-tetradecenoyl-CoA + FAD => FADH2 + trans,cis-myristo-2,5-dienoyl-CoA  (mitochondria)
   Genes: ACADVL or ACADL or ACADM or ACAD9
   Evidence: PMID 1047780, 8973539, 11135616

18. hydroxyacyl-CoA dehydrogenase trifunctional multienzyme complex (MAR03235), EC 4.2.1.17
   H2O + trans,cis-myristo-2,5-dienoyl-CoA => cis-(3S)-hydroxytetradec-5-enoyl-CoA  (mitochondria)
   Genes: HADHA
   Evidence: PMID 9568246, 7923814, 9920399, 10407780

19. 3-hydroxyacyl-CoA dehydrogenase (cis-(3S)-hydroxytetradec-5-enoyl-CoA) (MAR03236), EC 1.1.1.35, 1.1.1.211
   cis-(3S)-hydroxytetradec-5-enoyl-CoA + NAD+ => 3-oxomyrist-5-enoyl-CoA + H+ + NADH  (mitochondria)
   Genes: HSD17B10 and HADHA and HADH
   Evidence: PMID 8319713, 11427448, 9920399, 7923814

20. acetyl-CoA C-acyltransferase (3-oxomyrist-5-enoyl-CoA) (MAR03237), EC 2.3.1.16, 1.1.1.211
   3-oxomyrist-5-enoyl-CoA + CoA => (3Z)-dodecenoyl-CoA + acetyl-CoA  (mitochondria)
   Genes: HADHA and HADHB and ACAA2
   Evidence: PMID 9920399, 9568246, 7923814

21. 3-cis-Dodecenoyl-CoA delta3-cis-delta2-trans-isomerase (MAR03239), EC 5.3.3.8, 5.3.3.-
   (2E)-dodecenoyl-CoA <=> (3Z)-dodecenoyl-CoA  (mitochondria)
   Genes: ECH1 or ECI1 or ECI2
   Evidence: PMID 8486162

Genes: ACADVL, ACADL, ACADM, ACAD9, HADHA, HSD17B10, HADH, HADHB, ACAA2, ECH1, ECI1, ECI2